AGORA2 Escherichia coli KTE21: Benzoate degradation
Organism: Escherichia coli KTE21
3 reactions and 2 genes.

1. 3-oxoadipyl-CoA thiolase, EC 2.3.1.174
   CoA + 3-Oxoadipyl-CoA → Acetyl-CoA + Succinyl-CoA  (cytosol)

2. 1,2-dihydrodihydroxybenzoate dehydrogenase, EC 1.3.1.25
   cis-1,2-dihydroxycyclohexa-3,5-diene-1-carboxylate + NAD+ → Catechol + CO2 + H+ + NADH  (cytosol)
   Genes: WP_000347633.1

3. benzoylformate carboxy-lyase
   Benzoylformate + H+ ⇌ Benzaldehyde + CO2  (cytosol)
   Genes: WE9_RS22665